protein (wtscott31/megasphaera-mjr8396c-gem): methylerythritol phosphate pathway I
Organism: Bifidobacterium adolescentis
14 reactions and 6 genes.

1. CTP: 2-C-Methyl-D-erythritol 4-phosphate cytidylyltransferase (rxn03907_c0), EC 2.7.7.60
   CTP + 2-C-methyl-D-erythritol4-phosphate <=> PPi + 4--cytidine5-diphospho-2-C-methyl-D-erythritol  (cytosol)
   Genes: WP_003807832.1

2. ATP:4-(Cytidine 5'-diphospho)-2-C-methyl-D-erythritol 2-phosphotransferase (rxn03908_c0), EC 2.7.1.148
   ATP + 4--cytidine5-diphospho-2-C-methyl-D-erythritol => H+ + ADP + 2-phospho-4--cytidine5-diphospho-2-C-methyl-D-erythritol  (cytosol)
   Genes: WP_021912893.1

3. 2-Phospho-4-(cytidine 5'-diphospho)-2-C-methyl-D-erythritol CMP-lyase (cyclizing) (rxn03910_c0), EC 4.6.1.12
   2-phospho-4--cytidine5-diphospho-2-C-methyl-D-erythritol => CMP + 2-C-methyl-D-erythritol2-4-cyclodiphosphate  (cytosol)

4. 2C-methyl-D-erythritol 2,4 cyclodiphosphate dehydratase (rxn05293_c0), EC 1.17.7.3
   H+ + NADH + 2-C-methyl-D-erythritol2-4-cyclodiphosphate => H2O + NAD + 1-Hydroxy-2-methyl-2-butenyl 4-diphosphate  (cytosol)
   Genes: WP_038444801.1

5. isopentenyl-diphosphate:NAD(P)+ oxidoreductase (rxn04113_c0), EC 1.17.7.4
   H+ + NADPH + 1-Hydroxy-2-methyl-2-butenyl 4-diphosphate => H2O + NADP + Isopentenyldiphosphate  (cytosol)
   Genes: WP_021913859.1

6. Isopentenyl-diphosphate delta3-delta2-isomerase (rxn00830_c0), EC 5.3.3.2
   Isopentenyldiphosphate <=> DMAPP  (cytosol)

7. 1-hydroxy-2-methyl-2-(E)-butenyl 4-diphosphate reductase (dmpp) (rxn08352_c0), EC 1.17.7.4
   H2O + NAD + DMAPP => H+ + NADH + 1-Hydroxy-2-methyl-2-butenyl 4-diphosphate  (cytosol)
   Genes: WP_021913859.1

8. dimethyallyl diphosphate:NADP+ oxidoreductase (rxn04996_c0), EC 1.17.7.4
   H+ + NADPH + 1-Hydroxy-2-methyl-2-butenyl 4-diphosphate => H2O + NADP + DMAPP  (cytosol)
   Genes: WP_021913859.1

9. isopentenyl-diphosphate:NAD+ oxidoreductase (rxn08756_c0), EC 1.17.7.4
   H+ + NADH + 1-Hydroxy-2-methyl-2-butenyl 4-diphosphate => H2O + NAD + Isopentenyldiphosphate  (cytosol)
   Genes: WP_021913859.1

10. (E)-4-hydroxy-3-methylbut-2-enyl-diphosphate synthase (rxn26477_c0), EC 1.17.7.3
   2 H+ + 2-C-methyl-D-erythritol2-4-cyclodiphosphate + 2 Reducedferredoxin => H2O + 1-Hydroxy-2-methyl-2-butenyl 4-diphosphate + 2 Oxidizedferredoxin  (cytosol)
   Genes: WP_038444801.1

11. 1-Deoxy-D-xylulose-5-phosphate pyruvate-lyase (carboxylating) (rxn03909_c0), EC 2.2.1.7
   H+ + Pyruvate + Glyceraldehyde3-phosphate => CO2 + 1-deoxy-D-xylulose5-phosphate  (cytosol)
   Genes: WP_034984222.1

12. 1-Deoxy-D-xylulose-5-phosphate isomeroreductase (rxn03958_c0), EC 1.1.1.267
   NADP + 2-C-methyl-D-erythritol4-phosphate <=> H+ + NADPH + 1-deoxy-D-xylulose5-phosphate  (cytosol)
   Genes: WP_038444803.1

13. dTDP-4-amino-4,6-dideoxy-D-glucose acetyltransferase (rxn11409_c0), EC 4.6.1.12
   Acetyl-CoA + dTDP-4-amino-4,6-dideoxy-D-galactose => H+ + CoA + dTDP-4-acetamido-4,6-dideoxy-D-galactose  (cytosol)

14. Isopentenyl phosphate isomerase (rxn13773_c0), EC 5.3.3.2
   Isopentenyl phosphate <=> DMAP  (cytosol)

Genes: WP_003807832.1, WP_021912893.1, WP_034984222.1, WP_038444803.1, WP_021913859.1, WP_038444801.1